One subsystem of AGORA2 Bacillus cereus R309803, a genome-scale metabolic model of Bacillus cereus R309803, version 2.01: 3 reactions and 3 genes.

1. 4-oxalocrotonate tautomerase, EC 5.3.2.6
   2-Hydroxymuconate <=> 4-Oxalocrotonate  (cytosol)
   Genes: BCERE0009_RS25440

2. 1,2-dihydrodihydroxybenzoate dehydrogenase, EC 1.3.1.25
   cis-1,2-dihydroxycyclohexa-3,5-diene-1-carboxylate + NAD+ => Catechol + CO2 + H+ + NADH  (cytosol)
   Genes: WP_001048425.1

3. 4-carboxymuconolactone decarboxylase, EC 4.1.1.44
   2-Carboxy-2,5-dihydro-5-oxofuran-2-acetate + H+ => 5-Oxo-4,5-dihydrofuran-2-acetate + CO2  (cytosol)
   Genes: WP_000536723.1

Subsystem: Benzoate degradation